One subsystem of ftinit_iMiceBrain_prerefined (BaloniLab/iMiceBrain), a genome-scale metabolic model of Mus musculus: 32 reactions and 21 genes.

- H2O + N(2)-Acetyl-L-Ornithine => Acetate + Ornithine in the cytoplasm. Acetylornithine deacetylase (EC 3.5.1.14, 3.5.1.16), encoded by Acy1.
- H2O + N-Acetyl-L-Asparagine <=> Acetate + L-Asparagine in the cytoplasm. Aspartoacylase, encoded by Acy3.
- Glycine + L-Arginine <=> Ornithine + Guanidinoacetic Acid in the cytoplasm. Glycine amidinotransferase (c) (EC 2.1.4.1), encoded by Gatm.
- S-Adenosyl-L-Methionine + Guanidinoacetic Acid <=> H+ + S-Adenosyl-L-Homocysteine + Creatine in the cytoplasm. Guanidinoacetate N-methyltransferase (c) (EC 2.1.1.2), encoded by Gamt.
- ATP + Creatine => ADP + H+ + Phosphocreatine in the cytoplasm. ATP Creatine kinase (c) (EC 2.7.3.2), encoded by Ckb or Ckm.
- Creatine [cytoplasm] => Creatine [mitochondrion]. Creatine transport to/from mitochondria via diffusion, no gene assigned.
- ATP + Creatine => H+ + ADP + Phosphocreatine in the mitochondrion. ATP Creatine kinase (EC 2.7.3.2), encoded by Ckmt1 or Ckmt2.
- Phosphocreatine [mitochondrion] => Phosphocreatine [cytoplasm]. Phosphocreatine transport to/from mitochondria via diffusion, no gene assigned.
- H2O + L-Arginine => Urea + Ornithine in the mitochondrion. Arginase (m) (EC 3.5.3.1), encoded by Arg2.
- Ornithine + Carbamoyl Phosphate => H+ + Orthophosphate + L-Citrulline in the mitochondrion. Ornithine carbamoyltransferase, irreversible (EC 2.1.3.3), encoded by Otc.
- 2-Oxoglutarate + Ornithine <=> L-Glutamate + L-Glutamate 5-Semialdehyde in the mitochondrion. L-Ornithine:2-oxo-acid aminotransferase (EC 2.6.1.13), encoded by Oat.
- H2O + NAD+ + L-Glutamate 5-Semialdehyde <=> 2 H+ + NADH + L-Glutamate in the mitochondrion. L-Glutamate 5-semialdehyde:NAD+ oxidoreductase Arginine and proline metabolism EC:1.5.1.12 (EC 1.2.1.88), encoded by Aldh4a1.
- L-Glutamate + Acetyl Coenzyme A => H+ + CoA + N-Acetyl-L-Glutamate in the mitochondrion. N acteylglutamate synthase  mitochondrial (EC 2.3.1.1), encoded by Nags.
- L-Glutamate + ATP => ADP + L-Glutamate 5-Phosphate in the mitochondrion. Glutamate 5-kinase (m) (EC 2.7.2.11), encoded by Aldh18a1.
- H+ + NADPH + L-Glutamate 5-Phosphate => NADP+ + Orthophosphate + L-Glutamate 5-Semialdehyde in the mitochondrion. Glutamate-5-semialdehyde dehydrogenase, mitochondria (EC 1.2.1.41), encoded by Aldh18a1.
- Urea [cytoplasm] <=> Urea [mitochondrion]. Urea transport via diffusion, encoded by Aqp9.
- FAD + Sarcosine + 5,6,7,8-Tetrahydrofolate => FADH2 + Glycine + 5,10-Methylenetetrahydrofolate in the mitochondrion. Sarcosine dehydrogenase (m), encoded by Sardh.
- H2O + CO2 + 2 ATP + Ammonium => 3 H+ + 2 ADP + Orthophosphate + Carbamoyl Phosphate in the mitochondrion. Carbamoyl phosphate synthase (ammonia) (EC 6.3.4.16), encoded by Cps1.
- Pyruvate + L-Glutamine => L-Alanine + 2-Oxoglutaramate in the cytoplasm. L-Glutamine:pyruvate aminotransferase Glutamate metabolism EC:2.6.1.15, no gene assigned.
- H2O + 2-Oxoglutaramate => Ammonium + 2-Oxoglutarate in the cytoplasm. 2-Oxoglutaramate amidohydrolase Glutamate metabolism EC:3.5.1.3 (EC 3.5.1.111), encoded by Nit2.
- Pyruvate + L-Glutamine => L-Alanine + 2-Oxoglutaramate in the mitochondrion. L-Glutamine:pyruvate aminotransferase Glutamate metabolism EC:2.6.1.15, no gene assigned.
- H2O + 2-Oxoglutaramate => 2-Oxoglutarate + Ammonium in the mitochondrion. 2-Oxoglutaramate amidohydrolase Glutamate metabolism EC:3.5.1.3 (EC 3.5.1.111), encoded by Nit2.
- H2O + Oxygen + Spermine => Ammonium + Hydrogen Peroxide + Spermine Monoaldehyde in the extracellular. RE0688, encoded by Aoc1.
- H2O + Oxygen + Spermine Monoaldehyde => Ammonium + Hydrogen Peroxide + Spermine Dialdehyde in the extracellular. RE0827, encoded by Aoc1.
- H2O + Oxygen + Spermidine => Ammonium + Hydrogen Peroxide + Spermidine Monoaldehyde 2 in the extracellular. RE0689, encoded by Aoc1.
- H2O + Oxygen + Spermidine Monoaldehyde 2 => Ammonium + Hydrogen Peroxide + Spermidine Dialdehyde in the extracellular. RE0690, encoded by Aoc1.
- H2O + Oxygen + Spermidine => Ammonium + Hydrogen Peroxide + Spermidine Monoaldehyde 1 in the extracellular. RE0828, encoded by Aoc1.
- H2O + Oxygen + Spermidine Monoaldehyde 1 => Ammonium + Hydrogen Peroxide + Spermidine Dialdehyde in the extracellular. RE3367, encoded by Aoc1.
- H2O + L-Arginine => Ornithine + Urea in the cytoplasm. Arginase (EC 3.5.3.1), encoded by Arg1 or Arg2.
- S-Adenosylmethioninamine + Putrescine => H+ + 5-Methylthioadenosine + Spermidine in the cytoplasm. Spermidine synthase (EC 2.5.1.16), encoded by Srm.
- Acetyl Coenzyme A + Spermidine <=> H+ + CoA + N(1)-Acetylspermidine in the cytoplasm. Spermidine acetyltransferase (EC 2.3.1.57), no gene assigned.
- Acetyl Coenzyme A + Spermidine <=> H+ + CoA + N(8)-Acetylspermidine in the cytoplasm. Spermidine acetyltransferase (N8) (EC 2.3.1.57, 2.6.1.29), no gene assigned.

Genes: Nags, Acy1, Arg2, Ckmt1, Ckmt2, Ckb, Ckm, Aldh18a1, Gamt, Gatm, Otc, Oat, Sardh, Aqp9, Cps1, Aldh4a1, Nit2, Aoc1, Acy3, Arg1, Srm

Subsystem: Urea cycle